Novobiocin biosynthesis - Listeria monocytogenes F2365 (serotype 4b)
KEGG pathway lmf00401
Organism: Listeria monocytogenes F2365 (serotype 4b) (Prokaryotes > Bacteria > Bacilli > Listeria)
Derived from the reference map by orthology, which does not show that the pathway is active here.
Class: Metabolism > Biosynthesis of other secondary metabolites

[Reactions]
  L-Tyrosine <=> 3-(4-Hydroxyphenyl)pyruvate. L-Tyrosine + 2-Oxoglutarate <=> 3-(4-Hydroxyphenyl)pyruvate + L-Glutamate (R00734, EC 2.6.1.1, 2.6.1.9). Catalysed by aspartate aminotransferase: LMOf2365_1926; histidinol-phosphate aminotransferase: hisC (LMOf2365_1954).
  Prephenate => 3-(4-Hydroxyphenyl)pyruvate. Prephenate + NAD+ <=> 3-(4-Hydroxyphenyl)pyruvate + CO2 + NADH + H+ (R01728, EC 1.3.1.12). Catalysed by prephenate dehydrogenase: tyrA (LMOf2365_1953).

[Compounds on the reference map, across all species]
L-Tyrosine; L-Proline; Prephenate; 3-(4-Hydroxyphenyl)pyruvate; Coumermycin A1; Novobiocin; Clorobiocin; 3-Dimethylallyl-4-hydroxyphenylpyruvate; 3-Dimethylallyl-4-hydroxymandelic acid; 3-Dimethylallyl-4-hydroxybenzoate; 3-Dimethylallyl-4-hydroxybenzaldehyde; 3-Dimethylallyl-beta-hydroxy-L-tyrosyl-[pcp]; L-Tyrosyl-[pcp]; beta-Hydroxy-L-tyrosyl-[pcp]; beta-Keto-L-tyrosyl-[pcp]; 2-Hydroxy-beta-keto-L-tyrosyl-[pcp]; 3-Amino-4,7-dihydroxycoumarin; 3-Amino-4,7-dihydroxy-8-chlorocoumarin; L-Prolyl-[pcp]; Chlorobiocic acid; Novclobiocin 105; Novclobiocin 104; Novobiocic acid; Demethyldecarbamoylnovobiocin; Decarbamoylnovobiocin; 3-Methylpyrrole-2,4-dicarboxylic acid; Coumermic acid; Coumermycin D; dTDP-5-dimethyl-L-lyxose; Pyrrole-2-carbonyl-[pcp]; 8-Demethylnovobiocic acid; 5-[[(4,7-Dihydroxy-2-oxo-2H-1-benzopyran-3-yl)amino]carbonyl]-4-methyl-1H-pyrrole-3-carboxylate

[Related pathways]
  Arginine and proline metabolism; Phenylalanine, tyrosine and tryptophan biosynthesis
